Flagellar assembly - Chlamydia muridarum Nigg3 clone G0.1.1
KEGG pathway cmm02040
Organism: Chlamydia muridarum Nigg3 clone G0.1.1 (Prokaryotes > Bacteria > Chlamydiota > Chlamydia)
Projected from a reference pathway through KEGG orthologs, so not all of it need apply to this organism.
Only part of this genome's gene assignments is listed here.
Class: Cellular Processes > Cell motility

[Genes]
- NC80_00465: type III secretion protein ATPase [K02412; EC 7.4.2.8]
